Cardiolipin Biosynthesis CL(18:1(9Z)/20:4(5Z,8Z,11Z,14Z)/22:6(4Z,7Z,10Z,13Z,16Z,19Z)/16:1(9Z)) (SMP0654589)

Organism: Rattus norvegicus
Category: Metabolite Pathway / Metabolic

Summary
Cardiolipin (CL) is an important component of the inner mitochondrial membrane where it constitutes about 20% of the total lipid composition. It is essential for the optimal function of numerous enzymes that are involved in mitochondrial energy metabolism (Wikipedia). Cardiolipin biosynthesis occurs mainly in the mitochondria, but there also exists an alternative synthesis route for CDP-diacylglycerol that takes place in the endoplasmic reticulum. This second route may supplement this pathway. All membrane-localized enzymes are coloured dark green in the image. First, dihydroxyacetone phosphate (or glycerone phosphate) from glycolysis is used by the cytosolic enzyme glycerol-3-phosphate dehydrogenase [NAD(+)] to synthesize sn-glycerol 3-phosphate. Second, the mitochondrial outer membrane enzyme glycerol-3-phosphate acyltransferase esterifies an acyl-group to the sn-1 position of sn-glycerol 3-phosphate to form 1-acyl-sn-glycerol 3-phosphate (lysophosphatidic acid or LPA). Third, the enzyme 1-acyl-sn-glycerol-3-phosphate acyltransferase converts LPA into phosphatidic acid (PA or 1,2-diacyl-sn-glycerol 3-phosphate) by esterifying an acyl-group to the sn-2 position of the glycerol backbone. PA is then transferred to the inner mitochondrial membrane to continue cardiolipin synthesis. Fourth, magnesium-dependent phosphatidate cytidylyltransferase catalyzes the conversion of PA into CDP-diacylglycerol. Fifth, CDP-diacylglycerol--glycerol-3-phosphate 3-phosphatidyltransferase synthesizes phosphatidylglycerophosphate (PGP). Sixth, phosphatidylglycerophosphatase and protein-tyrosine phosphatase dephosphorylates PGP to form phosphatidylglycerol (PG). Last, cardiolipin synthase catalyzes the synthesis of cardiolipin by transferring a phosphatidyl group from a second CDP-diacylglycerol to PG. It requires a divalent metal cation cofactor.

References
PMID 15057822, PMID 22673903, PMID 15489334, PMID 15632090